One subsystem of AGORA2 Escherichia coli O157 H7 str LSU 61, a genome-scale metabolic model of Escherichia coli O157 H7 str LSU 61, version 2.01: 77 reactions and 47 genes.

1. 2,3-Cyclic UMP 3-nucleotidohydrolase, EC 3.1.4.16
   2,3-cyclic UMP(1-) + H2O -> 3-UMP(2-) + H+  (cytosol)
   Genes: ECOSU61_RS08590
   MetaNetX MNXR34

2. 2,3-Cyclic CMP 3-nucleotidohydrolase, EC 3.1.4.16
   2,3-Cyclic CMP + H2O -> 3-cmp + H+  (cytosol)
   Genes: ECOSU61_RS08590
   MetaNetX MNXR35

3. 2,3-Cyclic AMP 3-nucleotidohydrolase, EC 3.1.4.16
   2,3-Cyclic AMP + H2O -> 3-AMP(2-) + H+  (cytosol)
   Genes: ECOSU61_RS08590
   MetaNetX MNXR36

4. 2,3-Cyclic GMP 3-nucleotidohydrolase, EC 3.1.4.16
   2,3-Cyclic GMP + H2O -> 3-GMP + H+  (cytosol)
   Genes: ECOSU61_RS08590
   MetaNetX MNXR37

5. Adenylate Kinase, EC 2.7.4.3
   AMP + ATP <-> 2 ADP  (cytosol)
   Genes: 926032.3.3621_17.peg
   Rhea 12976; KEGG R00127; MetaNetX MNXR95450

6. adenylate kinase (Inorganic triphosphate), EC 2.7.4.3
   AMP + triphosphate(5-) <-> ADP + Diphosphate  (cytosol)
   Genes: ECOSU61_RS06295
   MetaNetX MNXR480

7. Adentylate Kinase (GTP), EC 2.7.4.10, 2.7.4.4
   AMP + GTP <-> ADP + GDP  (cytosol)
   Genes: 926032.3.3621_17.peg
   MetaNetX MNXR95452

8. Adenylate Cyclase, EC 4.6.1.1
   ATP -> 3,5-cyclic AMP(1-) + Diphosphate  (cytosol)
   Genes: (ECOSU61_RS10735 or ECOSU61_RS14680) or (ECOSU61_RS10735 or ECOSU61_RS14680)
   Rhea 15392; KEGG R00089; MetaNetX MNXR95444

9. ADPribose Diphosphatase, EC 3.6.1.13
   ADPribose + H2O -> AMP + 2 H+ + alpha-D-Ribose 5-phosphate  (cytosol)
   Genes: ECOSU61_RS14750
   MetaNetX MNXR95480

10. AMP nucleosidase, EC 3.2.2.4
   AMP + H2O -> Adenine + alpha-D-Ribose 5-phosphate  (cytosol)
   Genes: ECOSU61_RS20185
   MetaNetX MNXR68363

11. adenine deaminase, EC 3.5.4.2
   Adenine + H2O + H+ -> Hypoxanthine + Ammonium  (cytosol)
   Genes: ECOSU61_RS11420
   Rhea 23691; KEGG R01244; MetaNetX MNXR95443

12. hypoxanthine dehydrogenase, EC 1.17.1.4
   H2O + Hypoxanthine + NAD+ -> H+ + NADH + Xanthine  (cytosol)
   Genes: ECOSU61_RS07285 or ECOSU61_RS15835 or ECOSU61_RS15830 or ECOSU61_RS15825
   Rhea 24673; KEGG R01768; MetaNetX MNXR100747

13. Purine-Nucleoside Phosphorylase (Xanthosine), EC 2.4.2.-, 2.4.2.1
   phosphate + xanthosine <-> alpha-D-Ribose 1-phosphate + Xanthine  (cytosol)
   Genes: ECOSU61_RS07495
   Rhea 27641; KEGG R02297; MetaNetX MNXR103349

14. Purine-Nucleoside Phosphorylase (Adenosine), EC 2.4.2.1
   Adenosine + phosphate <-> Adenine + alpha-D-Ribose 1-phosphate  (cytosol)
   Genes: ECOSU61_RS07495
   Rhea 27645; KEGG R01561; MetaNetX MNXR103343

15. Ap4A hydrolase, EC 3.6.1.41
   P(1),P(4)-bis(5-adenosyl) tetraphosphate(4-) + H2O -> 2 ADP + 2 H+  (cytosol)
   Genes: ECOSU61_RS23295
   MetaNetX MNXR734

16. 3, 5-Bisphosphate Nucleotidase, EC 3.1.3.7, 3.1.3.97
   H2O + adenosine 3,5-bismonophosphate(4-) -> AMP + phosphate  (cytosol)
   Genes: ECOSU61_RS08585
   Rhea 10043; KEGG R00188; MetaNetX MNXR96321

17. ATPcytidine 5-Phosphotransferase, EC 2.7.1.213, 2.7.1.48
   ATP + Cytidine -> ADP + CMP + H+  (cytosol)
   Genes: ECOSU61_RS19810
   Rhea 24677; KEGG R00513; MetaNetX MNXR97041

18. cytidine kinase (GTP), EC 2.7.1.213, 2.7.1.48
   Cytidine + GTP -> CMP + GDP + H+  (cytosol)
   Genes: ECOSU61_RS19810
   Rhea 28165; KEGG R00517; MetaNetX MNXR97042

19. Cytidylate Kinase (CMP), EC 2.7.4.14, 2.7.4.25
   ATP + CMP <-> ADP + CDP  (cytosol)
   Genes: ECOSU61_RS03635
   Rhea 11603; KEGG R00512; MetaNetX MNXR97047

20. adenylate kinase (CTP)
   AMP + CTP <-> ADP + CDP  (cytosol)
   Genes: 926032.3.3621_17.peg

21. Nucleoside-Diphosphate Kinase (ATP:CDP), EC 2.7.4.6
   ATP + CDP <-> ADP + CTP  (cytosol)
   Genes: ECOSU61_RS17655
   Rhea 25240; KEGG R00570; MetaNetX MNXR101936

22. dCTP deaminase, EC 3.5.4.13
   CTP + H2O + H+ -> Ammonium + UTP  (cytosol)
   Genes: ECOSU61_RS19815
   MetaNetX MNXR82167

23. CTP Synthase (NH3), EC 6.3.4.2
   ATP + Ammonium + UTP -> ADP + CTP + 2 H+ + phosphate  (cytosol)
   Genes: ECOSU61_RS16230
   Rhea 16600; KEGG R00571; MetaNetX MNXR96944

24. ribonucleoside-triphosphate reductase (CTP), EC 1.17.4.2
   CTP + Reduced thioredoxin -> dCTP + H2O + Oxidized thioredoxin  (cytosol)
   Genes: ECOSU61_RS08475
   KEGG R02022; MetaNetX MNXR104076

25. adenylate kinase (dCTP)
   AMP + dCTP <-> ADP + dCDP  (cytosol)
   Genes: 926032.3.3621_17.peg

26. Cytidylate Kinase (dCMP), EC 2.7.4.13, 2.7.4.14, 2.7.4.25
   ATP + dCMP <-> ADP + dCDP  (cytosol)
   Genes: ECOSU61_RS03635
   Rhea 25097; KEGG R01665; MetaNetX MNXR97053

27. Nucleoside-Diphosphate Kinase (ATP:dCDP), EC 2.7.4.6
   ATP + dCDP <-> ADP + dCTP  (cytosol)
   Genes: ECOSU61_RS17655
   Rhea 27681; KEGG R02326; MetaNetX MNXR101939

28. dCTP deaminase, EC 3.5.4.13
   dCTP + H2O + H+ -> dUTP + Ammonium  (cytosol)
   Genes: ECOSU61_RS19815
   Rhea 22683; KEGG R02325; MetaNetX MNXR97201

29. adenylate kinase (dUTP)
   AMP + dUTP <-> ADP + dUDP  (cytosol)
   Genes: 926032.3.3621_17.peg

30. Nucleoside-Diphosphate Kinase (ATP:dUDP), EC 2.7.4.6
   ATP + dUDP <-> ADP + dUTP  (cytosol)
   Genes: ECOSU61_RS17655
   Rhea 28585; KEGG R02331; MetaNetX MNXR101938

31. UTPcytidine 5-phosphotransferase, EC 2.7.1.48
   Cytidine + UTP -> CMP + H+ + UDP  (cytosol)
   Genes: ECOSU61_RS19810
   MetaNetX MNXR73672

32. Nucleoside-Diphosphate Kinase (ATP:UDP), EC 2.7.4.6
   ATP + UDP <-> ADP + UTP  (cytosol)
   Genes: 926032.3.1232_16.peg
   Rhea 25101; KEGG R00156; MetaNetX MNXR101935

33. ribonucleoside-triphosphate reductase (UTP), EC 1.17.4.2
   Reduced thioredoxin + UTP -> dUTP + H2O + Oxidized thioredoxin  (cytosol)
   Genes: ECOSU61_RS08475
   KEGG R02023; MetaNetX MNXR104079

34. Uridine triphosphate:AMP phosphotransferase, EC 2.7.4.10
   AMP + UTP <-> ADP + UDP  (cytosol)
   Genes: 926032.3.3621_17.peg
   MetaNetX MNXR73615

35. Ribonucleoside-Diphosphate Reductase (CDP), EC 1.17.4.1
   CDP + Reduced thioredoxin -> dCDP + H2O + Oxidized thioredoxin  (cytosol)
   Genes: ECOSU61_RS18990 or (ECOSU61_RS16740 and ECOSU61_RS16750 and ECOSU61_RS16745) or ECOSU61_RS18995
   KEGG R02024; MetaNetX MNXR104064

36. Deoxyguanylate Kinase (dGMP:ATP), EC 2.7.4.12, 2.7.4.13, 2.7.4.8
   ATP + dGMP <-> ADP + dGDP  (cytosol)
   Genes: ECOSU61_RS11750 or ECOSU61_RS09190
   Rhea 12700; KEGG R02090; MetaNetX MNXR97320

37. adenylate kinase (dGTP)
   AMP + dGTP <-> ADP + dGDP  (cytosol)
   Genes: 926032.3.3621_17.peg

38. Nucleoside-Diphosphate Kinase (ATP:dGDP), EC 2.7.4.6
   ATP + dGDP <-> ADP + dGTP  (cytosol)
   Genes: ECOSU61_RS17655
   Rhea 27693; KEGG R01857; MetaNetX MNXR96118

39. Deoxyuridine Kinase (ATP:Deoxyuridine), EC 2.7.1.145, 2.7.1.21
   ATP + Deoxyuridine -> ADP + dUMP + H+  (cytosol)
   Genes: ECOSU61_RS01940
   Rhea 28209; KEGG R02099; MetaNetX MNXR97817

40. Thymidylate Synthase, EC 2.1.1.45
   dUMP + 5,10-Methylenetetrahydrofolate -> 7,8-Dihydrofolate + dTMP  (cytosol)
   Genes: 926032.3.1569_20.peg
   KEGG R02101; MetaNetX MNXR104889

41. DTMP Kinase, EC 2.7.4.12, 2.7.4.13, 2.7.4.9
   ATP + dTMP -> ADP + dTDP  (cytosol)
   Genes: ECOSU61_RS02615
   Rhea 13520; KEGG R02094; MetaNetX MNXR97804

42. adenylate kinase (dTTP)
   AMP + dTTP <-> ADP + dTDP  (cytosol)
   Genes: 926032.3.3621_17.peg

43. Nucleoside-Diphosphate Kinase (ATP:dTDP), EC 2.7.4.6
   ATP + dTDP <-> ADP + dTTP  (cytosol)
   Genes: ECOSU61_RS17655
   Rhea 27685; KEGG R02093; MetaNetX MNXR101937

44. Deoxyuridine Phosphorylase, EC 2.4.2.1, 2.4.2.2, 2.4.2.3, 2.4.2.4
   Deoxyuridine + phosphate <-> 2-Deoxy-D-ribose 1-phosphate + uracil  (cytosol)
   Genes: ECOSU61_RS07495
   Rhea 22827; KEGG R02484; MetaNetX MNXR97818

45. guanosine-5-triphosphate,3-diphosphate diphosphatase, EC 3.6.1.40
   Guanosine 3-diphosphate 5-triphosphate + H2O -> H+ + phosphate + Guanosine 3,5-bis(diphosphate)  (cytosol)
   Genes: ECOSU61_RS10880
   MetaNetX MNXR69191

46. guanosine-3,5-bis(diphosphate) 3-diphosphatase, EC 3.1.7.2
   H2O + Guanosine 3,5-bis(diphosphate) -> GDP + Diphosphate  (cytosol)
   Genes: ECOSU61_RS16210 or ECOSU61_RS11740
   MetaNetX MNXR69771

47. Inosine hydrolase, EC 3.2.2.8
   H2O + Inosine -> Hypoxanthine + D-ribose  (cytosol)
   Genes: ECOSU61_RS19320 or ECOSU61_RS23400
   MetaNetX MNXR69281

48. Nucleoside-Diphosphate Kinase (ATP:GDP), EC 2.7.4.6
   ATP + GDP <-> ADP + GTP  (cytosol)
   Genes: ECOSU61_RS17655
   Rhea 27689; KEGG R00330; MetaNetX MNXR96119

49. 5-Nucleotidase (dAMP), EC 3.1.3.5, 3.1.3.89
   dAMP(2-) + H2O -> 2-deoxyadenosine + phosphate  (cytosol)
   Genes: ECOSU61_RS06265
   Rhea 29374; KEGG R02088; MetaNetX MNXR102036

50. Deoxyadenosine Deaminase, EC 3.5.4.4
   2-deoxyadenosine + H2O + H+ -> Deoxyinosine + Ammonium  (cytosol)
   Genes: ECOSU61_RS22345
   Rhea 28193; KEGG R02556; MetaNetX MNXR97076

51. 5-Nucleotidase (AMP), EC 3.1.3.5
   AMP + H2O -> Adenosine + phosphate  (cytosol)
   Genes: ECOSU61_RS06265
   Rhea 29378; KEGG R00183; MetaNetX MNXR102037

52. 5-Nucleotidase (dGMP), EC 3.1.3.5, 3.1.3.89
   dGMP + H2O -> Deoxyguanosine + phosphate  (cytosol)
   Genes: ECOSU61_RS06265
   Rhea 29382; KEGG R01968; MetaNetX MNXR102038

53. Ribonucleoside-Diphosphate Reductase (ADP), EC 1.17.4.1
   ADP + Reduced thioredoxin -> dADP + H2O + Oxidized thioredoxin  (cytosol)
   Genes: ECOSU61_RS18990 or (ECOSU61_RS16740 and ECOSU61_RS16750 and ECOSU61_RS16745) or ECOSU61_RS18995
   KEGG R02017; MetaNetX MNXR104060

54. adenylate kinase (dATP)
   AMP + dATP <-> ADP + dADP  (cytosol)
   Genes: 926032.3.3621_17.peg

55. guanylate kinase (GMPdATP), EC 2.7.4.8
   dATP + GMP <-> dADP + GDP  (cytosol)
   Genes: ECOSU61_RS09190 or ECOSU61_RS11750
   MetaNetX MNXR69139

56. Nucleoside-Diphosphate Kinase (ATP:dADP), EC 2.7.4.6
   ATP + dADP <-> ADP + dATP  (cytosol)
   Genes: ECOSU61_RS17655
   Rhea 27677; KEGG R01137; MetaNetX MNXR101940

57. ATP:AMP Phosphotransferase Ec:2.7.4.11
   ATP + dAMP(2-) <-> ADP + dADP  (cytosol)
   Genes: ECOSU61_RS06295
   MetaNetX MNXR68634

58. Ribonucleoside-Diphosphate Reductase (GDP), EC 1.17.4.1
   GDP + Reduced thioredoxin -> dGDP + H2O + Oxidized thioredoxin  (cytosol)
   Genes: ECOSU61_RS18990 or (ECOSU61_RS16740 and ECOSU61_RS16745 and ECOSU61_RS16750) or ECOSU61_RS18995
   KEGG R02019; MetaNetX MNXR104062

59. Ribonucleoside-Diphosphate Reductase (UDP), EC 1.17.4.1
   Reduced thioredoxin + UDP -> dUDP + H2O + Oxidized thioredoxin  (cytosol)
   Genes: ECOSU61_RS18990 or (ECOSU61_RS16740 and ECOSU61_RS16750 and ECOSU61_RS16745) or ECOSU61_RS18995
   KEGG R02018; MetaNetX MNXR104066

60. ribonucleoside-triphosphate reductase (ATP), EC 1.17.4.2
   ATP + Reduced thioredoxin -> dATP + H2O + Oxidized thioredoxin  (cytosol)
   Genes: ECOSU61_RS08475
   KEGG R02014; MetaNetX MNXR104070

61. ribonucleoside-triphosphate reductase (GTP), EC 1.17.4.2
   GTP + Reduced thioredoxin -> dGTP + H2O + Oxidized thioredoxin  (cytosol)
   Genes: ECOSU61_RS08475
   KEGG R02020; MetaNetX MNXR104073

62. Sulfate Adenylyltransferase, EC 2.7.7.4
   ATP + H+ + sulfate -> 5-adenylyl sulfate(2-) + Diphosphate  (cytosol)
   Genes: 926032.3.1486_9.peg or 926032.3.1487_10.peg
   KEGG R00529; MetaNetX MNXR104240

63. Adenylyl-Sulfate Kinase, EC 2.7.1.25
   5-adenylyl sulfate(2-) + ATP -> ADP + H+ + Phosphoadenosine phosphosulfate  (cytosol)
   Genes: 926032.3.1485.peg
   Rhea 24155; KEGG R00509; MetaNetX MNXR95159

64. Thymidine Kinase (ATP:Thymidine), EC 2.7.1.145, 2.7.1.21
   ATP + Thymidine -> ADP + dTMP + H+  (cytosol)
   Genes: ECOSU61_RS01940
   KEGG R01567; MetaNetX MNXR104885

65. UMP Kinase, EC 2.7.4.14, 2.7.4.22, 2.7.4.4
   ATP + UMP <-> ADP + UDP  (cytosol)
   KEGG R00158; MetaNetX MNXR105118

66. Adenylosuccinate Synthase, EC 6.3.4.4
   L-aspartate + GTP + IMP -> N6-(1,2-Dicarboxyethyl)-AMP + GDP + 2 H+ + phosphate  (cytosol)
   Genes: 926032.3.3081.peg
   Rhea 15756; KEGG R01135; MetaNetX MNXR95495

67. ITPcytidine 5-phosphotransferase, EC 2.7.4.14
   Cytidine + ITP(3-) -> CMP + H+ + IDP(3-)  (cytosol)
   Genes: ECOSU61_RS03635
   MetaNetX MNXR73711

68. Nucleoside-Diphosphate Kinase (ATP:IDP), EC 2.7.4.6
   ATP + IDP(3-) <-> ADP + ITP(3-)  (cytosol)
   Genes: ECOSU61_RS17655
   Rhea 30350; KEGG R00722; MetaNetX MNXR101941

69. Guanylate Kinase (GMP:ATP), EC 2.7.4.8
   ATP + GMP <-> ADP + GDP  (cytosol)
   Genes: ECOSU61_RS09190 or ECOSU61_RS11750
   Rhea 20783; KEGG R00332; MetaNetX MNXR100144

70. GMP Reductase, EC 1.7.1.7
   GMP + 2 H+ + NADPH -> IMP + NADP+ + Ammonium  (cytosol)
   Genes: 926032.3.102.peg
   Rhea 17188; KEGG R01134; MetaNetX MNXR100382

71. IMP Dehydrogenase, EC 1.1.1.205
   H2O + IMP + NAD+ -> H+ + NADH + Xanthosine 5-phosphate  (cytosol)
   Genes: 926032.3.1221_19.peg
   Rhea 11711; KEGG R01130; MetaNetX MNXR100830

72. GMP Synthase, EC 6.3.5.2
   ATP + L-glutamine + H2O + Xanthosine 5-phosphate -> AMP + L-glutamate + GMP + 2 H+ + Diphosphate  (cytosol)
   Genes: 926032.3.1222_17.peg
   Rhea 11683; KEGG R01231; MetaNetX MNXR100384

73. 5-Nucleotidase (GMP), EC 3.1.3.5
   GMP + H2O -> Guanosine + phosphate  (cytosol)
   Genes: ECOSU61_RS06265
   Rhea 27717; KEGG R01227; MetaNetX MNXR100381

74. Guanosine ribohydrolase, EC 3.2.2.1
   Guanosine + H2O -> Guanine + D-ribose  (cytosol)
   Genes: ECOSU61_RS19320 or ECOSU61_RS23400
   MetaNetX MNXR69180

75. guanosine kinase, EC 2.7.1.73
   ATP + Guanosine -> ADP + GMP + H+  (cytosol)
   Genes: ECOSU61_RS06280
   MetaNetX MNXR2817

76. 5-Nucleotidase (XMP), EC 3.1.3.5
   H2O + Xanthosine 5-phosphate -> phosphate + xanthosine  (cytosol)
   Genes: ECOSU61_RS06265
   Rhea 28533; KEGG R02719; MetaNetX MNXR102029

77. Xanthosine hydrolase, EC 3.2.2.8
   H2O + xanthosine -> D-ribose + Xanthine  (cytosol)
   Genes: ECOSU61_RS23400 or ECOSU61_RS19320
   MetaNetX MNXR70077

Subsystem: Nucleotide interconversion